Fischerella-sp-NIES-3754 (paromita98/RECONSTRUCTION-OF-GENOME-SCALE-METABOLIC-MODEL), a genome-scale metabolic model of an organism or community that the file does not name: subsystems with one or two reactions (part 4 of 5)

dTDP-L-mycarose biosynthesis
- Glucose-1-phosphate + TTP <-> PPi + dTDPglucose in the cytosol. dTTP:alpha-D-glucose-1-phosphate thymidylyltransferase (EC 2.7.7.24), encoded by NZ_AP017305_1_1223076_1222219.
- dTDPglucose -> H2O + dTDP-4-oxo-6-deoxy-D-glucose in the cytosol. dTDPglucose 4,6-hydro-lyase (EC 4.2.1.46), encoded by NZ_AP017305_1_3306461_3307489.

dTDP-L-megosamine biosynthesis
- Glucose-1-phosphate + TTP <-> PPi + dTDPglucose in the cytosol. dTTP:alpha-D-glucose-1-phosphate thymidylyltransferase (EC 2.7.7.24), encoded by NZ_AP017305_1_1223076_1222219.
- dTDPglucose -> H2O + dTDP-4-oxo-6-deoxy-D-glucose in the cytosol. dTDPglucose 4,6-hydro-lyase (EC 4.2.1.46), encoded by NZ_AP017305_1_3306461_3307489.

dTDP-D-beta-fucofuranose biosynthesis
- Glucose-1-phosphate + TTP <-> PPi + dTDPglucose in the cytosol. dTTP:alpha-D-glucose-1-phosphate thymidylyltransferase (EC 2.7.7.24), encoded by NZ_AP017305_1_1223076_1222219.
- dTDPglucose -> H2O + dTDP-4-oxo-6-deoxy-D-glucose in the cytosol. dTDPglucose 4,6-hydro-lyase (EC 4.2.1.46), encoded by NZ_AP017305_1_3306461_3307489.

dTDP-N-acetylthomosamine biosynthesis
- Glucose-1-phosphate + TTP <-> PPi + dTDPglucose in the cytosol. dTTP:alpha-D-glucose-1-phosphate thymidylyltransferase (EC 2.7.7.24), encoded by NZ_AP017305_1_1223076_1222219.
- dTDPglucose -> H2O + dTDP-4-oxo-6-deoxy-D-glucose in the cytosol. dTDPglucose 4,6-hydro-lyase (EC 4.2.1.46), encoded by NZ_AP017305_1_3306461_3307489.

dTDP-N-acetylviosamine biosynthesis
- Glucose-1-phosphate + TTP <-> PPi + dTDPglucose in the cytosol. dTTP:alpha-D-glucose-1-phosphate thymidylyltransferase (EC 2.7.7.24), encoded by NZ_AP017305_1_1223076_1222219.
- dTDPglucose -> H2O + dTDP-4-oxo-6-deoxy-D-glucose in the cytosol. dTDPglucose 4,6-hydro-lyase (EC 4.2.1.46), encoded by NZ_AP017305_1_3306461_3307489.

dTDP-6-deoxy-alpha-D-allose biosynthesis
- Glucose-1-phosphate + TTP <-> PPi + dTDPglucose in the cytosol. dTTP:alpha-D-glucose-1-phosphate thymidylyltransferase (EC 2.7.7.24), encoded by NZ_AP017305_1_1223076_1222219.
- dTDPglucose -> H2O + dTDP-4-oxo-6-deoxy-D-glucose in the cytosol. dTDPglucose 4,6-hydro-lyase (EC 4.2.1.46), encoded by NZ_AP017305_1_3306461_3307489.

dTDP-beta-L-4-epi-vancosamine biosynthesis
- Glucose-1-phosphate + TTP <-> PPi + dTDPglucose in the cytosol. dTTP:alpha-D-glucose-1-phosphate thymidylyltransferase (EC 2.7.7.24), encoded by NZ_AP017305_1_1223076_1222219.
- dTDPglucose -> H2O + dTDP-4-oxo-6-deoxy-D-glucose in the cytosol. dTDPglucose 4,6-hydro-lyase (EC 4.2.1.46), encoded by NZ_AP017305_1_3306461_3307489.

dTDP-beta-L-digitoxose biosynthesis
- Glucose-1-phosphate + TTP <-> PPi + dTDPglucose in the cytosol. dTTP:alpha-D-glucose-1-phosphate thymidylyltransferase (EC 2.7.7.24), encoded by NZ_AP017305_1_1223076_1222219.
- dTDPglucose -> H2O + dTDP-4-oxo-6-deoxy-D-glucose in the cytosol. dTDPglucose 4,6-hydro-lyase (EC 4.2.1.46), encoded by NZ_AP017305_1_3306461_3307489.

dTDP-D-ravidosamine and dTDP-4-acetyl-D-ravidosamine biosynthesis
- Glucose-1-phosphate + TTP <-> PPi + dTDPglucose in the cytosol. dTTP:alpha-D-glucose-1-phosphate thymidylyltransferase (EC 2.7.7.24), encoded by NZ_AP017305_1_1223076_1222219.
- dTDPglucose -> H2O + dTDP-4-oxo-6-deoxy-D-glucose in the cytosol. dTDPglucose 4,6-hydro-lyase (EC 4.2.1.46), encoded by NZ_AP017305_1_3306461_3307489.

DIBOA-glucoside biosynthesis
- Indoleglycerol phosphate <-> indol + Glyceraldehyde3-phosphate in the cytosol. (1S,2R)-1-C-(indol-3-yl)glycerol 3-phosphate D-glyceraldehyde-3-phosphate-lyase (EC 4.2.1.20), encoded by NZ_AP017305_1_3246071_3246805 and NZ_AP017305_1_4464760_4463549.
- H+ + O2 + NADPH + indol -> H2O + NADP + Indolin-2-one in the cytosol. indole,NADPH:oxygen oxidoreductase (2-hydroxylating) (EC 1.14.14.153, 1.14.13.137), encoded by NZ_AP017305_1_1537061_1535904.

(S,S)-butanediol degradation
- NAD + (S,S)-2,3-Butanediol <-> H+ + NADH + ACTN in the cytosol. (S,S)-Butane-2,3-diol:NAD+ oxidoreductase (EC 1.1.1.76), no gene assigned.

(S,S)-butanediol biosynthesis
- NAD + (S,S)-2,3-Butanediol <-> H+ + NADH + ACTN in the cytosol. (S,S)-Butane-2,3-diol:NAD+ oxidoreductase (EC 1.1.1.76), no gene assigned.

glycerol degradation III
- H+ + NADH + Propanal <-> NAD + Optal in the cytosol. Propane-1,3-diol:NAD+ 1-oxidoreductase (EC 1.1.1.1), no gene assigned.

hydroxycinnamic acid tyramine amides biosynthesis
- Feruloyl-CoA + Tyramine -> H+ + CoA + N-Feruloyltyramine in the cytosol. Feruloyl-CoA:tyramine N-(hydroxycinnamoyl)transferase (EC 2.3.1.110), no gene assigned.

quinate degradation II
- NADP + Shikimate <-> H+ + NADPH + 3-Dehydroshikimate in the cytosol. Shikimate:NADP+ 3-oxidoreductase (EC 1.1.1.25), no gene assigned.
- 5-Dehydroquinate -> H2O + 3-Dehydroshikimate in the cytosol. 3-Dehydroquinate hydro-lyase (EC 4.2.1.10), no gene assigned.

L-arabinose degradation IV
- L-Arabinonate -> H2O + 2-Dehydro-3-deoxy-L-pentonate in the cytosol. L-Arabinonate hydro-lyase (EC 4.2.1.25), encoded by NZ_AP017305_1_7935_6247.

L-arabinose degradation V
- L-Arabinonate -> H2O + 2-Dehydro-3-deoxy-L-pentonate in the cytosol. L-Arabinonate hydro-lyase (EC 4.2.1.25), encoded by NZ_AP017305_1_7935_6247.

catecholamine biosynthesis
- S-Adenosyl-L-methionine + Arterenol <-> H+ + S-Adenosyl-homocysteine + L-Adrenaline in the cytosol. S-Adenosyl-L-methionine:phenylethanolamine N-methyltransferase (EC 2.1.1.28), no gene assigned.
- S-Adenosyl-L-methionine + Phenylethanolamine <-> H+ + S-Adenosyl-homocysteine + N-Methylphenylethanolamine in the cytosol. S-Adenosyl-L-methionine:phenylethanolamine N-methyltransferase (EC 2.1.1.28), no gene assigned.

phenylethylamine degradation II
- H2O + NAD + alpha-Tolualdehyde <-> H+ + NADH + PACT in the cytosol. Phenylacetaldehyde:NAD+ oxidoreductase (EC 1.2.1.39), encoded by NZ_AP017305_1_109127_107763 or NZ_AP017305_1_5547849_5546341 or NZ_AP017305_1_5583292_5581853.

styrene degradation
- H2O + NAD + alpha-Tolualdehyde <-> H+ + NADH + PACT in the cytosol. Phenylacetaldehyde:NAD+ oxidoreductase (EC 1.2.1.39), encoded by NZ_AP017305_1_109127_107763 or NZ_AP017305_1_5547849_5546341 or NZ_AP017305_1_5583292_5581853.

phenylethanol degradation
- H2O + NAD + alpha-Tolualdehyde <-> H+ + NADH + PACT in the cytosol. Phenylacetaldehyde:NAD+ oxidoreductase (EC 1.2.1.39), encoded by NZ_AP017305_1_109127_107763 or NZ_AP017305_1_5547849_5546341 or NZ_AP017305_1_5583292_5581853.

glycine betaine biosynthesis I (Gram-negative bacteria)
- H2O + NAD + Betaine aldehyde -> 2 H+ + NADH + BET in the cytosol. p-cumic alcohol:NAD+ oxidoreductase (EC 1.2.1.8), encoded by NZ_AP017305_1_109127_107763 or NZ_AP017305_1_2874649_2876100 or NZ_AP017305_1_5547759_5546338 or NZ_AP017305_1_5583298_5581862.
- H2O + NADP + Betaine aldehyde <-> 2 H+ + NADPH + BET in the cytosol. p-Cumic alcohol:NADP+ oxidoreductase (EC 1.2.1.8), encoded by NZ_AP017305_1_109127_107763 or NZ_AP017305_1_2874649_2876100 or NZ_AP017305_1_5547759_5546338 or NZ_AP017305_1_5583298_5581862.

choline degradation I
- H2O + NAD + Betaine aldehyde -> 2 H+ + NADH + BET in the cytosol. p-cumic alcohol:NAD+ oxidoreductase (EC 1.2.1.8), encoded by NZ_AP017305_1_109127_107763 or NZ_AP017305_1_2874649_2876100 or NZ_AP017305_1_5547759_5546338 or NZ_AP017305_1_5583298_5581862.
- H2O + NADP + Betaine aldehyde <-> 2 H+ + NADPH + BET in the cytosol. p-Cumic alcohol:NADP+ oxidoreductase (EC 1.2.1.8), encoded by NZ_AP017305_1_109127_107763 or NZ_AP017305_1_2874649_2876100 or NZ_AP017305_1_5547759_5546338 or NZ_AP017305_1_5583298_5581862.

glycine betaine biosynthesis III (plants)
- H2O + NAD + Betaine aldehyde -> 2 H+ + NADH + BET in the cytosol. p-cumic alcohol:NAD+ oxidoreductase (EC 1.2.1.8), encoded by NZ_AP017305_1_109127_107763 or NZ_AP017305_1_2874649_2876100 or NZ_AP017305_1_5547759_5546338 or NZ_AP017305_1_5583298_5581862.
- H2O + NADP + Betaine aldehyde <-> 2 H+ + NADPH + BET in the cytosol. p-Cumic alcohol:NADP+ oxidoreductase (EC 1.2.1.8), encoded by NZ_AP017305_1_109127_107763 or NZ_AP017305_1_2874649_2876100 or NZ_AP017305_1_5547759_5546338 or NZ_AP017305_1_5583298_5581862.

glycine betaine biosynthesis II (Gram-positive bacteria)
- H2O + NAD + Betaine aldehyde -> 2 H+ + NADH + BET in the cytosol. p-cumic alcohol:NAD+ oxidoreductase (EC 1.2.1.8), encoded by NZ_AP017305_1_109127_107763 or NZ_AP017305_1_2874649_2876100 or NZ_AP017305_1_5547759_5546338 or NZ_AP017305_1_5583298_5581862.
- H2O + NADP + Betaine aldehyde <-> 2 H+ + NADPH + BET in the cytosol. p-Cumic alcohol:NADP+ oxidoreductase (EC 1.2.1.8), encoded by NZ_AP017305_1_109127_107763 or NZ_AP017305_1_2874649_2876100 or NZ_AP017305_1_5547759_5546338 or NZ_AP017305_1_5583298_5581862.

beta-alanine biosynthesis IV
- H2O + NAD + Betaine aldehyde -> 2 H+ + NADH + BET in the cytosol. p-cumic alcohol:NAD+ oxidoreductase (EC 1.2.1.8), encoded by NZ_AP017305_1_109127_107763 or NZ_AP017305_1_2874649_2876100 or NZ_AP017305_1_5547759_5546338 or NZ_AP017305_1_5583298_5581862.
- H2O + NADP + Betaine aldehyde <-> 2 H+ + NADPH + BET in the cytosol. p-Cumic alcohol:NADP+ oxidoreductase (EC 1.2.1.8), encoded by NZ_AP017305_1_109127_107763 or NZ_AP017305_1_2874649_2876100 or NZ_AP017305_1_5547759_5546338 or NZ_AP017305_1_5583298_5581862.

dimethylsulfoniopropanoate biosynthesis I (Wollastonia)
- H2O + NAD + Betaine aldehyde -> 2 H+ + NADH + BET in the cytosol. p-cumic alcohol:NAD+ oxidoreductase (EC 1.2.1.8), encoded by NZ_AP017305_1_109127_107763 or NZ_AP017305_1_2874649_2876100 or NZ_AP017305_1_5547759_5546338 or NZ_AP017305_1_5583298_5581862.
- H2O + NADP + Betaine aldehyde <-> 2 H+ + NADPH + BET in the cytosol. p-Cumic alcohol:NADP+ oxidoreductase (EC 1.2.1.8), encoded by NZ_AP017305_1_109127_107763 or NZ_AP017305_1_2874649_2876100 or NZ_AP017305_1_5547759_5546338 or NZ_AP017305_1_5583298_5581862.

dimethylsulfoniopropanoate biosynthesis II (Spartina)
- H2O + NAD + Betaine aldehyde -> 2 H+ + NADH + BET in the cytosol. p-cumic alcohol:NAD+ oxidoreductase (EC 1.2.1.8), encoded by NZ_AP017305_1_109127_107763 or NZ_AP017305_1_2874649_2876100 or NZ_AP017305_1_5547759_5546338 or NZ_AP017305_1_5583298_5581862.
- H2O + NADP + Betaine aldehyde <-> 2 H+ + NADPH + BET in the cytosol. p-Cumic alcohol:NADP+ oxidoreductase (EC 1.2.1.8), encoded by NZ_AP017305_1_109127_107763 or NZ_AP017305_1_2874649_2876100 or NZ_AP017305_1_5547759_5546338 or NZ_AP017305_1_5583298_5581862.

salicortin biosynthesis
- NAD + 2-phenylethanol <-> H+ + NADH + alpha-Tolualdehyde in the cytosol. Phenylethylalcohol:NAD+ oxidoreductase (EC 1.1.1.1), no gene assigned.
- NAD + Tyrosol <-> H+ + NADH + 4-Hydroxyphenylacetaldehyde in the cytosol. 4-Hydroxyphenylethanol:NAD+ oxidoreductase (EC 1.1.1.1), no gene assigned.

gentisate degradation I
- O2 + Gentisate -> H+ + Maleylpyruvate in the cytosol. Gentisate:oxygen 1,2-oxidoreductase (decyclizing) (EC 1.13.11.4), no gene assigned.

salicylate degradation IV
- O2 + Gentisate -> H+ + Maleylpyruvate in the cytosol. Gentisate:oxygen 1,2-oxidoreductase (decyclizing) (EC 1.13.11.4), no gene assigned.

catechol degradation to 2-hydroxypentadienoate II
- H2O + NAD + 2-Hydroxymuconic semialdehyde <-> 2 H+ + NADH + 2-Hydroxymuconate in the cytosol. 2-Hydroxymuconate semialdehyde:NAD+ 6-oxidoreductase (EC 1.2.1.85), encoded by NZ_AP017305_1_5583298_5581862.

protocatechuate degradation III (para-cleavage pathway)
- H2O + NAD + 2-Hydroxymuconic semialdehyde <-> 2 H+ + NADH + 2-Hydroxymuconate in the cytosol. 2-Hydroxymuconate semialdehyde:NAD+ 6-oxidoreductase (EC 1.2.1.85), encoded by NZ_AP017305_1_5583298_5581862.

4-amino-3-hydroxybenzoate degradation
- H2O + NAD + 2-Hydroxymuconic semialdehyde <-> 2 H+ + NADH + 2-Hydroxymuconate in the cytosol. 2-Hydroxymuconate semialdehyde:NAD+ 6-oxidoreductase (EC 1.2.1.85), encoded by NZ_AP017305_1_5583298_5581862.

2,3-dihydroxybenzoate degradation
- H2O + NAD + 2-Hydroxymuconic semialdehyde <-> 2 H+ + NADH + 2-Hydroxymuconate in the cytosol. 2-Hydroxymuconate semialdehyde:NAD+ 6-oxidoreductase (EC 1.2.1.85), encoded by NZ_AP017305_1_5583298_5581862.

phenylmercury acetate degradation
- H+ + NADPH + Hg2+ -> NADP + Hg in the cytosol. Hg:NADP+ oxidoreductase (EC 1.16.1.1), encoded by NZ_AP017305_1_3280585_3281880 or NZ_AP017305_1_4271155_4269857 or NZ_AP017305_1_5798921_5800297.

D-galactose degradation II
- H2O + L-Gulonolactone <-> H+ + Gulonate in the cytosol. L-Gulono-1,4-lactone lactonohydrolase (EC 3.1.1.17), no gene assigned.

naphthalene degradation (aerobic)
- H2O + NAD + Salicylaldehyde <-> 2 H+ + NADH + SALC in the cytosol. salicylaldehyde:NAD+ oxidoreductase (EC 1.2.1.65), encoded by NZ_AP017305_1_5583304_5581871.

carbaryl degradation
- H2O + NAD + Salicylaldehyde <-> 2 H+ + NADH + SALC in the cytosol. salicylaldehyde:NAD+ oxidoreductase (EC 1.2.1.65), encoded by NZ_AP017305_1_5583304_5581871.

(R,R)-butanediol degradation
- NAD + BDOH <-> H+ + NADH + ACTN in the cytosol. (R,R)-Butane-2,3-diol:NAD+ oxidoreductase (EC 1.1.1.4, 1.1.1.74), no gene assigned.

(R,R)-butanediol biosynthesis
- NAD + BDOH <-> H+ + NADH + ACTN in the cytosol. (R,R)-Butane-2,3-diol:NAD+ oxidoreductase (EC 1.1.1.4, 1.1.1.74), no gene assigned.

gallate biosynthesis
- 5-Dehydroquinate -> H2O + 3-Dehydroshikimate in the cytosol. 3-Dehydroquinate hydro-lyase (EC 4.2.1.10), no gene assigned.

quinate degradation I
- 5-Dehydroquinate -> H2O + 3-Dehydroshikimate in the cytosol. 3-Dehydroquinate hydro-lyase (EC 4.2.1.10), no gene assigned.

biotin biosynthesis from 8-amino-7-oxononanoate II
- CO2 + ATP + 7-8-Diaminononanoate -> Phosphate + 3 H+ + ADP + Dethiobiotin in the cytosol. 7,8-Diaminononanoate:carbon-dioxide cyclo-ligase (EC 6.3.3.3), no gene assigned.
- 2 S-Adenosyl-L-methionine + S + Dethiobiotin + 2 Reducedferredoxin -> 2 L-Methionine + 2 Oxidizedferredoxin + 2 5'-Deoxyadenosine + BIOT in the cytosol. Dethiobiotin:sulfur sulfurtransferase (EC 2.8.1.6), encoded by NZ_AP017305_1_3417086_3416148.

biotin biosynthesis from 8-amino-7-oxononanoate III
- CO2 + ATP + 7-8-Diaminononanoate -> Phosphate + 3 H+ + ADP + Dethiobiotin in the cytosol. 7,8-Diaminononanoate:carbon-dioxide cyclo-ligase (EC 6.3.3.3), no gene assigned.
- 2 S-Adenosyl-L-methionine + S + Dethiobiotin + 2 Reducedferredoxin -> 2 L-Methionine + 2 Oxidizedferredoxin + 2 5'-Deoxyadenosine + BIOT in the cytosol. Dethiobiotin:sulfur sulfurtransferase (EC 2.8.1.6), encoded by NZ_AP017305_1_3417086_3416148.

creatinine degradation II
- 2 H2O + ATP + N-Methylhydantoin -> Phosphate + 2 H+ + ADP + N-Carbamoylsarcosine in the cytosol. N-Methylimidazolidine-2,4-dione amidohydrolase (ATP-hydrolysing) (EC 3.5.2.14), encoded by NZ_AP017305_1_672616_670511.

heme b biosynthesis IV (Gram-positive bacteria)
- 4 H+ + UroporphyrinogenIII -> 4 CO2 + CoproporphyrinogenIII in the cytosol. Uroporphyrinogen-III carboxy-lyase (EC 4.1.1.37), encoded by NZ_AP017305_1_913378_912368.
- 4 H+ + UroporphyrinogenI -> 4 CO2 + CoproporphyrinogenI in the cytosol. Uroporphyrinogen I carboxy-lyase (EC 4.1.1.37), encoded by NZ_AP017305_1_913378_912368.

lanosterol biosynthesis
- Squalene 2,3-oxide -> Lanosterol in the cytosol. (S)-2,3-Epoxysqualene mutase (cyclizing, lanosterol-forming) (EC 5.4.99.7), no gene assigned.

mangrove triterpenoid biosynthesis
- Squalene 2,3-oxide <-> Cycloartenol in the cytosol. (S)-2,3-Epoxysqualene mutase (cyclizing, cycloartenol-forming) (EC 5.4.99.8), no gene assigned.

PWY-8028
- Squalene 2,3-oxide <-> Cycloartenol in the cytosol. (S)-2,3-Epoxysqualene mutase (cyclizing, cycloartenol-forming) (EC 5.4.99.8), no gene assigned.

8-amino-7-oxononanoate biosynthesis III
- ATP + CoA + Pimelate -> PPi + H+ + AMP + Pimeloyl-CoA in the cytosol. 6-Carboxyhyxanoate:CoA ligase (AMP-forming) (EC 6.2.1.14), encoded by NZ_AP017305_1_4289536_4291614.
- H+ + L-Alanine + Pimeloyl-CoA -> CO2 + CoA + 8-Amino-7-oxononanoate in the cytosol. 6-Carboxyhexanoyl-CoA:L-alanine C-carboxyhexanoyltransferase (decarboxylating) (EC 2.3.1.47), encoded by NZ_AP017305_1_1427600_1428748.

8-amino-7-oxononanoate biosynthesis II
- H+ + L-Alanine + Pimeloyl-CoA -> CO2 + CoA + 8-Amino-7-oxononanoate in the cytosol. 6-Carboxyhexanoyl-CoA:L-alanine C-carboxyhexanoyltransferase (decarboxylating) (EC 2.3.1.47), encoded by NZ_AP017305_1_1427600_1428748.

fructose degradation
- ATP + D-Tagatose 6-phosphate -> H+ + ADP + D-Tagatose 1,6-biphosphate in the cytosol. ATP:D-tagatose-6-phosphate 1-phosphotransferase (EC 2.7.1.11), encoded by NZ_AP017305_1_104814_105872 or NZ_AP017305_1_3705435_3704362.

indolmycin biosynthesis
- L-Glutamate5-semialdehyde -> H2O + H+ + 1-Pyrroline-5-carboxylate in the cytosol. L-glutamate 5-semialdehyde dehydratase (spontaneous), no gene assigned.

phytate degradation II
- H2O + Phytate -> Phosphate + H+ + Inositol 1,2,4,5,6-pentakisphosphate in the cytosol. myo-Inositol-hexakisphosphate 3-phosphohydrolase (EC 3.1.3.8), encoded by NZ_AP017305_1_3216637_3217638.
- H2O + Phytate -> Phosphate + H+ + Inositol 1,2,3,5,6-pentakisphosphate in the cytosol. myo-inositol-hexakisphosphate 4-phosphohydrolase (EC 3.1.3.62, 3.1.3.26), encoded by NZ_AP017305_1_5693575_5691746.

D-myo-inositol (1,3,4)-trisphosphate biosynthesis
- H2O + Phytate -> Phosphate + H+ + Inositol 1,2,4,5,6-pentakisphosphate in the cytosol. myo-Inositol-hexakisphosphate 3-phosphohydrolase (EC 3.1.3.8), encoded by NZ_AP017305_1_3216637_3217638.
- H2O + Phytate -> Phosphate + H+ + Inositol 1,2,3,5,6-pentakisphosphate in the cytosol. myo-inositol-hexakisphosphate 4-phosphohydrolase (EC 3.1.3.62, 3.1.3.26), encoded by NZ_AP017305_1_5693575_5691746.

hydroxymethylpyrimidine salvage
- ATP + Toxopyrimidine -> H+ + ADP + 4-Amino-5-phosphomethyl-2-methylpyrimidine in the cytosol. ATP:4-amino-5-hydroxymethyl-2-methylpyrimidine 5-phosphotransferase (EC 2.7.1.49), no gene assigned.
- H+ + ATP + 4-Amino-5-phosphomethyl-2-methylpyrimidine <-> ADP + 4-Amino-2-methyl-5-diphosphomethylpyrimidine in the cytosol. ATP:4-amino-2-methyl-5-phosphomethylpyrimidine phosphotransferase (EC 2.7.4.7), no gene assigned.

6-hydroxymethyl-dihydropterin diphosphate biosynthesis V (Pyrococcus)
- ATP + 6-hydroxymethyl dihydropterin -> H+ + AMP + 2-Amino-4-hydroxy-6-hydroxymethyl-7-8-dihydropteridinediphosphate in the cytosol. ATP:2-amino-4-hydroxy-6-hydroxymethyl-7,8-dihydropteridine 6'-pyrophosphotransferase (EC 2.7.6.3), no gene assigned.
- ATP + 2-amino-6-[1-hydroxyethyl]-7-methyl-7,8-dihydropterin -> 2 H+ + AMP + [1-(2-amino-7-methyl-4-oxo-7,8-dihydro-3H-pteridin-6-yl)]ethyl diphosphate in the cytosol. 2-amino-4-hydroxy-6-hydroxymethyldihydropteridine diphosphokinase (EC 2.7.6.3), no gene assigned.

cuticular wax biosynthesis
- H+ + Octadecanal -> CO + Heptadecane in the cytosol. Octadecanal alkane-lyase (EC 4.1.99.5), encoded by NZ_AP017305_1_693457_694149.

4-nitrotoluene degradation II
- H2O + NAD + 2-Aminomuconate semialdehyde <-> 3 H+ + NADH + o-Aminomuconate in the cytosol. 2-Aminomuconate semialdehyde:NAD+ 6-oxidoreductase (EC 1.2.1.32), encoded by NZ_AP017305_1_5547849_5546341 or NZ_AP017305_1_5583304_5581871.
- H2O + NAD + 2-Hydroxy-5-methyl-cis,cis-muconic semialdehyde <-> 2 H+ + NADH + 2-Hydroxy-5-methyl-cis,cis-muconate in the cytosol. 2-hydroxy-5-methyl-cis,cis-muconic semialdehyde:NAD+ 6-oxidoreductase (EC 1.2.1.32), encoded by NZ_AP017305_1_5547849_5546341 or NZ_AP017305_1_5583304_5581871.

4-chloronitrobenzene degradation
- H2O + NAD + 2-Aminomuconate semialdehyde <-> 3 H+ + NADH + o-Aminomuconate in the cytosol. 2-Aminomuconate semialdehyde:NAD+ 6-oxidoreductase (EC 1.2.1.32), encoded by NZ_AP017305_1_5547849_5546341 or NZ_AP017305_1_5583304_5581871.
- H2O + NAD + 2-Hydroxy-5-methyl-cis,cis-muconic semialdehyde <-> 2 H+ + NADH + 2-Hydroxy-5-methyl-cis,cis-muconate in the cytosol. 2-hydroxy-5-methyl-cis,cis-muconic semialdehyde:NAD+ 6-oxidoreductase (EC 1.2.1.32), encoded by NZ_AP017305_1_5547849_5546341 or NZ_AP017305_1_5583304_5581871.

2-amino-3-carboxymuconate semialdehyde degradation to glutaryl-CoA
- H2O + NAD + 2-Aminomuconate semialdehyde <-> 3 H+ + NADH + o-Aminomuconate in the cytosol. 2-Aminomuconate semialdehyde:NAD+ 6-oxidoreductase (EC 1.2.1.32), encoded by NZ_AP017305_1_5547849_5546341 or NZ_AP017305_1_5583304_5581871.
- H2O + NAD + 2-Hydroxy-5-methyl-cis,cis-muconic semialdehyde <-> 2 H+ + NADH + 2-Hydroxy-5-methyl-cis,cis-muconate in the cytosol. 2-hydroxy-5-methyl-cis,cis-muconic semialdehyde:NAD+ 6-oxidoreductase (EC 1.2.1.32), encoded by NZ_AP017305_1_5547849_5546341 or NZ_AP017305_1_5583304_5581871.

2-amino-3-carboxymuconate semialdehyde degradation to 2-hydroxypentadienoate
- H2O + NAD + 2-Aminomuconate semialdehyde <-> 3 H+ + NADH + o-Aminomuconate in the cytosol. 2-Aminomuconate semialdehyde:NAD+ 6-oxidoreductase (EC 1.2.1.32), encoded by NZ_AP017305_1_5547849_5546341 or NZ_AP017305_1_5583304_5581871.
- H2O + NAD + 2-Hydroxy-5-methyl-cis,cis-muconic semialdehyde <-> 2 H+ + NADH + 2-Hydroxy-5-methyl-cis,cis-muconate in the cytosol. 2-hydroxy-5-methyl-cis,cis-muconic semialdehyde:NAD+ 6-oxidoreductase (EC 1.2.1.32), encoded by NZ_AP017305_1_5547849_5546341 or NZ_AP017305_1_5583304_5581871.

2-aminophenol degradation
- H2O + NAD + 2-Aminomuconate semialdehyde <-> 3 H+ + NADH + o-Aminomuconate in the cytosol. 2-Aminomuconate semialdehyde:NAD+ 6-oxidoreductase (EC 1.2.1.32), encoded by NZ_AP017305_1_5547849_5546341 or NZ_AP017305_1_5583304_5581871.
- H2O + NAD + 2-Hydroxy-5-methyl-cis,cis-muconic semialdehyde <-> 2 H+ + NADH + 2-Hydroxy-5-methyl-cis,cis-muconate in the cytosol. 2-hydroxy-5-methyl-cis,cis-muconic semialdehyde:NAD+ 6-oxidoreductase (EC 1.2.1.32), encoded by NZ_AP017305_1_5547849_5546341 or NZ_AP017305_1_5583304_5581871.

mimosine biosynthesis
- O-Acetyl-L-serine + 3,4-Dihydroxypyridine <-> 2 H+ + Acetate + 3-(3,4-Dihydroxypyridin-1-yl)-L-alanine in the cytosol. O3-Acetyl-L-serine acetate-lyase (adding 3,4-dihydroxypyridin-1-yl) (EC 2.5.1.52), no gene assigned.

2-aminoethylphosphonate degradation II
- Pyruvate + Ciliatine <-> L-Alanine + Phosphonoacetaldehyde in the cytosol. (2-Aminoethyl)phosphonate:pyruvate aminotransferase (EC 2.6.1.37), no gene assigned.

2-aminoethylphosphonate biosynthesis
- Pyruvate + Ciliatine <-> L-Alanine + Phosphonoacetaldehyde in the cytosol. (2-Aminoethyl)phosphonate:pyruvate aminotransferase (EC 2.6.1.37), no gene assigned.

L-arginine degradation II (AST pathway)
- 2-Oxoglutarate + N2-Succinyl-L-ornithine <-> L-Glutamate + N-Succinyl-L-glutamate 5-semialdehyde in the cytosol. N2-succinyl-L-ornithine:2-oxoglutarate 5-aminotransferase (EC 2.6.1.81), encoded by NZ_AP017305_1_2373149_2374363 or NZ_AP017305_1_2842660_2843835.
- H2O + NAD + N-Succinyl-L-glutamate 5-semialdehyde <-> 2 H+ + NADH + N-Succinyl-L-glutamate in the cytosol. N-succinyl-L-glutamate 5-semialdehyde:NAD+ oxidoreductase (EC 1.2.1.71), encoded by NZ_AP017305_1_5583304_5581871.

ergothioneine biosynthesis II (fungi)
- H+ + S-Adenosyl-homocysteine + Hercynine -> S-Adenosyl-L-methionine + Nalpha,Nalpha-Dimethyl-L-histidine in the cytosol. S-Adenosyl-L-methionine:Nalpha,Nalpha-dimethyl-L-histidine Nalpha-methyltransferase (EC 2.1.1.44), encoded by NZ_AP017305_1_4366132_4367034.
- 3 S-Adenosyl-L-methionine + L-Histidine <-> 3 H+ + 3 S-Adenosyl-homocysteine + Hercynine in the cytosol. S-adenosyl-L-methionine:L-histidine Nalpha-methyltransferase (EC 2.1.1.44), encoded by NZ_AP017305_1_4366132_4367034.

PWY-8410
- NAD + 15(S)-HETE <-> H+ + NADH + 15-OxoETE in the cytosol. (15S)-15-Hydroxy-5,8,11-cis-13-trans-icosatetraenoate:NAD+ 15-oxidoreductase (EC 1.1.1.232), encoded by NZ_AP017305_1_117625_118800.
- NADP + 15(S)-HETE <-> H+ + NADPH + 15-OxoETE in the cytosol. (15S)-15-Hydroxy-5,8,11-cis-13-trans-icosatetraenoate:NADP+ 15-oxidoreductase (EC 1.1.1.232), encoded by NZ_AP017305_1_117625_118800.

PWY-8411
- NAD + 15(S)-HETE <-> H+ + NADH + 15-OxoETE in the cytosol. (15S)-15-Hydroxy-5,8,11-cis-13-trans-icosatetraenoate:NAD+ 15-oxidoreductase (EC 1.1.1.232), encoded by NZ_AP017305_1_117625_118800.
- NADP + 15(S)-HETE <-> H+ + NADPH + 15-OxoETE in the cytosol. (15S)-15-Hydroxy-5,8,11-cis-13-trans-icosatetraenoate:NADP+ 15-oxidoreductase (EC 1.1.1.232), encoded by NZ_AP017305_1_117625_118800.

proline to cytochrome bo oxidase electron transfer
- 2 H+ + NADH + 4-Hydroxy-L-glutamate <-> H2O + NAD + L-4-Hydroxyglutamatesemialdehyde in the cytosol. L-erythro-4-Hydroxyglutamate:NAD+ oxidoreductase (EC 1.2.1.88, 1.5.1.12), encoded by NZ_AP017305_1_2874649_2876100 or NZ_AP017305_1_5547849_5546341 or NZ_AP017305_1_5583304_5581871.
- L-Proline + Ubiquinone-8 -> H+ + 1-Pyrroline-5-carboxylate + Ubiquinol-8 in the cytosol. proline oxidase (EC 1.5.1.2), no gene assigned.

(5R)-carbapenem carboxylate biosynthesis
- 2 H+ + NADH + 4-Hydroxy-L-glutamate <-> H2O + NAD + L-4-Hydroxyglutamatesemialdehyde in the cytosol. L-erythro-4-Hydroxyglutamate:NAD+ oxidoreductase (EC 1.2.1.88, 1.5.1.12), encoded by NZ_AP017305_1_2874649_2876100 or NZ_AP017305_1_5547849_5546341 or NZ_AP017305_1_5583304_5581871.
- L-Proline + Ubiquinone-8 -> H+ + 1-Pyrroline-5-carboxylate + Ubiquinol-8 in the cytosol. proline oxidase (EC 1.5.1.2), no gene assigned.

cyclohexanol degradation
- H2O + NADP + 6-Oxohexanoate <-> 2 H+ + NADPH + Adipate in the cytosol. 6-Oxohexanoate:NADP oxidoreductase (EC 1.2.1.63), encoded by NZ_AP017305_1_5583304_5581871.

nylon-6 oligomer degradation
- H2O + NADP + 6-Oxohexanoate <-> 2 H+ + NADPH + Adipate in the cytosol. 6-Oxohexanoate:NADP oxidoreductase (EC 1.2.1.63), encoded by NZ_AP017305_1_5583304_5581871.

adenosylcobinamide-GDP salvage from assorted adenosylcobamides
- GTP + Adenosyl cobinamide phosphate <-> PPi + Adenosylcobinamide-GDP in the cytosol. Adenosyl cobinamide phosphate guanyltransferase (EC 2.7.7.62), no gene assigned.

cephamycin C biosynthesis
- Carbamoylphosphate + Deacetylcephalosporin C <-> Phosphate + O-Carbamoyl-deacetylcephalosporin C in the cytosol. rxn03545 (EC 2.1.3.7), encoded by NZ_AP017305_1_1220327_1218600.
- Carbamoylphosphate + 3-Hydroxymethyl ceph-3-em-4-carboxylate <-> Phosphate + 3-Carbamoyloxymethylcephem in the cytosol. Carbamoyl-phosphate:3-hydroxymethylceph-3-em-4-carboxylate carbamoyltransferase (EC 2.1.3.7), encoded by NZ_AP017305_1_1220327_1218600.

4-toluenesulfonate degradation I
- NAD + 4-Sulfobenzyl alcohol <-> H+ + NADH + 4-Sulfobenzaldehyde in the cytosol. 4-(hydroxymethyl)benzenesulfonate:NAD+ oxidoreductase (EC 1.1.1.257), encoded by NZ_AP017305_1_109139_107778 or NZ_AP017305_1_5583304_5581871.

2-chloroacrylate degradation I
- H2O + Chloroacetic acid <-> H+ + Glycolate + Cl- in the cytosol. Chloroacetic acid halidohydrolase (EC 3.8.1.3), no gene assigned.

clavulanate biosynthesis
- L-Arginine + Glyceraldehyde3-phosphate -> Phosphate + H+ + L-N2-(2-Carboxyethyl)arginine in the cytosol. rxn03762 (EC 2.5.1.66), encoded by NZ_AP017305_1_107637_106048.

4-aminobenzoate biosynthesis II
- ADC -> H+ + Pyruvate + ABEE in the cytosol. 4-amino-4-deoxychorismate pyruvate-lyase (EC 4.1.3.38), encoded by NZ_AP017305_1_158361_157651.

L-sorbose degradation
- NAD + Sorbitol 6-phosphate <-> H+ + NADH + D-fructose-6-phosphate in the cytosol. D-sorbitol-6-phosphate:NAD 2-oxidoreductase (EC 1.1.1.140), no gene assigned.
- NAD + D-mannitol-1-phosphate <-> H+ + NADH + 6-O-phosphonato-beta-D-fructofuranose in the cytosol. D-Mannitol-1-phosphate:NAD+ 5-oxidoreductase (EC 1.1.1.140), no gene assigned.

D-sorbitol degradation II
- NAD + Sorbitol 6-phosphate <-> H+ + NADH + D-fructose-6-phosphate in the cytosol. D-sorbitol-6-phosphate:NAD 2-oxidoreductase (EC 1.1.1.140), no gene assigned.
- NAD + D-mannitol-1-phosphate <-> H+ + NADH + 6-O-phosphonato-beta-D-fructofuranose in the cytosol. D-Mannitol-1-phosphate:NAD+ 5-oxidoreductase (EC 1.1.1.140), no gene assigned.

chlorophyll a degradation I
- H2O + Chlorophyll a <-> 2 H+ + Chlorophyllide + Phytol in the cytosol. chlorophyll chlorophyllidohydrolase (EC 3.1.1.14), encoded by NZ_AP017305_1_1792890_1794020.
- H2O + Chlorophyll b <-> Phytol + Chlorophyllide b in the cytosol. chlorophyll chlorophyllidohydrolase (EC 3.1.1.14), encoded by NZ_AP017305_1_1792890_1794020.

chlorophyll a degradation II
- H2O + Chlorophyll a <-> 2 H+ + Chlorophyllide + Phytol in the cytosol. chlorophyll chlorophyllidohydrolase (EC 3.1.1.14), encoded by NZ_AP017305_1_1792890_1794020.
- H2O + Chlorophyll b <-> Phytol + Chlorophyllide b in the cytosol. chlorophyll chlorophyllidohydrolase (EC 3.1.1.14), encoded by NZ_AP017305_1_1792890_1794020.

chlorophyll a degradation III
- H2O + Chlorophyll a <-> 2 H+ + Chlorophyllide + Phytol in the cytosol. chlorophyll chlorophyllidohydrolase (EC 3.1.1.14), encoded by NZ_AP017305_1_1792890_1794020.
- H2O + Chlorophyll b <-> Phytol + Chlorophyllide b in the cytosol. chlorophyll chlorophyllidohydrolase (EC 3.1.1.14), encoded by NZ_AP017305_1_1792890_1794020.

taurine degradation I
- Pyruvate + Taurine <-> L-Alanine + Sulfoacetaldehyde in the cytosol. taurine:pyruvate aminotransferase (EC 2.6.1.77), no gene assigned.

vanillin and vanillate degradation I
- H2O + NAD + Vanillin -> 2 H+ + NADH + Vanillate in the cytosol. vanillin:NAD oxidoreductase (EC 1.2.1.67), encoded by NZ_AP017305_1_5583304_5581871.
- H2O + NAD + Protocatechualdehyde <-> H+ + NADH + Protocatechuate in the cytosol. Vanillin: NAD oxidoreductase (34dhbald) (EC 1.2.1.67), encoded by NZ_AP017305_1_5583304_5581871.

vanillin and vanillate degradation II
- H2O + NAD + Vanillin -> 2 H+ + NADH + Vanillate in the cytosol. vanillin:NAD oxidoreductase (EC 1.2.1.67), encoded by NZ_AP017305_1_5583304_5581871.
- H2O + NAD + Protocatechualdehyde <-> H+ + NADH + Protocatechuate in the cytosol. Vanillin: NAD oxidoreductase (34dhbald) (EC 1.2.1.67), encoded by NZ_AP017305_1_5583304_5581871.

dibenzothiophene desulfurization
- 2 H+ + NADH + FMN -> NAD + FMNH2 in the cytosol. FMNH2:NAD+ oxidoreductase (EC 1.5.1.39), no gene assigned.

two-component alkanesulfonate monooxygenase
- 2 H+ + NADPH + FMN -> NADP + FMNH2 in the cytosol. FMNH2:NADP+ oxidoreductase (EC 1.5.1.39), no gene assigned.

arsenite methylation (bacterial)
- S-Adenosyl-L-methionine + Arsenite <-> H+ + S-Adenosyl-homocysteine + Methylarsonate in the cytosol. S-adenosyl-L-methionine:arsenite As-methyltransferase (EC 2.1.1.137, 2.1.1.138), no gene assigned.
- S-Adenosyl-L-methionine + Methylarsonite <-> 2 H+ + S-Adenosyl-homocysteine + Cacodylate in the cytosol. S-adenosyl-L-methionine:methylarsonite As-methyltransferase (EC 2.1.1.137, 2.1.1.138), no gene assigned.

sulfoquinovosyl diacylglycerol biosynthesis
- UDP-glucose + Sulfite -> H2O + UDP-6-sulfoquinovose in the cytosol. UDP-6-sulfo-6-deoxyglucose sulfohydrolase (EC 3.13.1.1), encoded by NZ_AP017305_1_4404493_4405653.

coenzyme M biosynthesis I
- H2O + (2R)-Phosphosulfolactate -> Phosphate + (2R)-3-Sulfolactate in the cytosol. (R)-2-phospho-3-sulfolactate phosphohydrolase (EC 3.1.3.71), encoded by NZ_AP017305_1_3405019_3404288.

bacteriochlorophyll a biosynthesis
- H+ + NADPH + Divinyl chlorophyllide a -> NADP + Chlorophyllide in the cytosol. chlorophyllide-a:NADP+ oxidoreductase (EC 1.3.1.75), encoded by NZ_AP017305_1_3531330_3532202.
- H+ + NADPH + Divinylprotochlorophyllide -> NADP + Protochlorophyllide in the cytosol. chlorophyllide-a:NADP+ oxidoreductase (EC 1.3.1.75), encoded by NZ_AP017305_1_3531330_3532202.

bacteriochlorophyll d biosynthesis
- H+ + NADPH + Divinyl chlorophyllide a -> NADP + Chlorophyllide in the cytosol. chlorophyllide-a:NADP+ oxidoreductase (EC 1.3.1.75), encoded by NZ_AP017305_1_3531330_3532202.
- H+ + NADPH + Divinylprotochlorophyllide -> NADP + Protochlorophyllide in the cytosol. chlorophyllide-a:NADP+ oxidoreductase (EC 1.3.1.75), encoded by NZ_AP017305_1_3531330_3532202.